One subsystem of 2702.481 (emmamglass/bacterialvaginosis_interactions), a genome-scale metabolic model of Gardnerella vaginalis: 8 reactions and 8 genes.
The model file names no subsystems; reactions are grouped by the subsystem or pathway that their identifiers have in BiGG, VMH, KEGG or MetaCyc, so a group may be only a fragment of its pathway.
Gene identifiers with a prefix, such as gvg:HMPREF0421_20694, appear to be sequence matches in KEGG and can belong to other species.

1. L-fucose:NAD+ 1-oxidoreductase, EC 1.1.1.122
   L-Fucose + NAD <=> L-Fucono-1,5-lactone + NADH + H+  (cytosol)
   Genes: gvg:HMPREF0421_20694

2. Mannose-1-Phosphate Guanylyltransferase, EC 2.7.7.13
   D-Mannose1-phosphate + GTP => GDP-mannose + PPi  (cytosol)
   Genes: ful:C4N20_04100

3. D-Fructose 1-phosphate D-glyceraldehyde-3-phosphate-lyase, EC 4.1.2.13
   D-fructose-1-phosphate <=> D-Glyceraldehyde + Glycerone-phosphate  (cytosol)
   Genes: gvg:HMPREF0421_20056

4. L-Fuculose-1-Phosphate Lactaldehyde-Lyase, EC 4.1.2.17
   L-Fuculose1-phosphate <=> L-Lactaldehyde + Glycerone-phosphate  (cytosol)
   Genes: rpne:NCTC8284_00979

5. L-Fuconate hydro-lyase, EC 4.2.1.68
   L-Fuconate => 2-Dehydro-3-deoxy-L-fuconate + H2O  (cytosol)
   Genes: gvg:HMPREF0421_20695

6. D-Mannose 6-phosphate 1,6-phosphomutase, EC 5.4.2.8
   D-Mannose1-phosphate <=> D-mannose-6-phosphate  (cytosol)
   Genes: actz:CWT12_07370

7. beta-D-Fructan fructohydrolase, EC 3.2.1.80
   Levan + H2O <=> D-Fructose  (cytosol)
   Genes: marf:CJ739_2575

8. ATP:D-fructose 6-phosphotransferase, EC 2.7.1.1, 2.7.1.4
   D-Fructose + ATP <=> ADP + H+ + 6-O-phosphonato-beta-D-fructofuranose  (cytosol)
   Genes: gvh:HMPREF9231_0350

Genes: gvg:HMPREF0421_20694, gvh:HMPREF9231_0350, ful:C4N20_04100, gvg:HMPREF0421_20056, gvg:HMPREF0421_20695, actz:CWT12_07370, rpne:NCTC8284_00979, marf:CJ739_2575

Subsystem: Fructose and mannose metabolism